Amino Acid Metabolism in an organism or community that the file does not name
Subsystem of SRR9205560.asm1 (Gibbons-Lab/2021_microbiome_course_data), a genome-scale metabolic model of an organism or community that the file does not name. It holds 54 reactions and 24 genes.
The model file names no subsystems; reactions are grouped by the subsystem or pathway that their identifiers have in BiGG, VMH, KEGG or MetaCyc, so a group may be only a fragment of its pathway.

- (S)-2-Acetolactate => 2-Oxo-3-hydroxyisovalerate in the cytosol. 2-Acetolactate methylmutase, encoded by k141_61_36.
- (R)-2,3-Dihydroxy-3-methylbutanoate + NADP+ <=> 2-Oxo-3-hydroxyisovalerate + H+ + NADPH in the cytosol. (R)-2,3-Dihydroxy-3-methylbutanoate:NADP+ oxidoreductase, encoded by k141_61_36.
- 2 methylbutyraldehyde + H2O + NAD+ <=> 2 methyl butanoic acid + 2 H+ + NADH in the cytosol. 2 methylbutanal dehydrogenase acid forming, no gene assigned.
- 2 methyl butanoic acid [cytosol] + H+ [cytosol] <=> 2 methyl butanoic acid [extracellular space] + H+ [extracellular space]. 2 methylbutanoic acid transport H symport, no gene assigned.
- (S)-2-Acetolactate + Thiamine diphosphate <=> Hydroxy ethyl Thiamin diphosphate + Pyruvate in the cytosol. Acetolactate synthase (EC 2.2.1.6), encoded by k141_61_33.
- O-Acetyl-L-serine + Reduced thioredoxin + Thiosulfate => Acetate + L-Cysteine + Sulfite + Oxidized thioredoxin + H+ in the cytosol. O3-Acetyl-L-serine acetate-lyase (adding hydrogen sulfide), encoded by k141_52_65.
- 2-Oxoglutarate + L-Cysteine => L-Glutamate + Mercaptopyruvate in the cytosol. Aspartate transaminase, encoded by k141_107_6.
- Ala L glu L + H2O <=> L-Alanine + L-Glutamate in the cytosol. Aminopeptidase, encoded by k141_80_74.
- L-Alanine + H2O + NAD+ => H+ + NADH + Ammonium + Pyruvate in the cytosol. L-alanine dehydrogenase (EC 1.4.1.1), encoded by k141_52_20.
- Ala-Gln + H2O <=> L-Alanine + L-Glutamine in the cytosol. Aminopeptidase, encoded by k141_80_74.
- Ala L asp L + H2O <=> L-Alanine + L-Aspartate in the cytosol. Aminopeptidase, encoded by k141_80_74.
- H2O + H+ + Met L ala L C8H16N2O3S <=> L-Alanine + L-Methionine in the cytosol. Aminopeptidase, encoded by k141_80_74.
- Ala-L-Thr-L + H2O <=> L-Alanine + L-Threonine in the cytosol. Aminopeptidase, encoded by k141_80_74.
- L-alanylglycine + H2O <=> L-Alanine + Glycine in the cytosol. Aminopeptidase, encoded by k141_80_74.
- Ala-Leu + H2O <=> L-Alanine + L-Leucine in the cytosol. Aminopeptidase, encoded by k141_80_74.
- Ala-His + H2O <=> L-Alanine + L-Histidine in the cytosol. Aminopeptidase, encoded by k141_80_74.
- Gly-Leu + H2O <=> Glycine + L-Leucine + H+ in the cytosol. Gly-Leu aminopeptidase, encoded by k141_80_74.
- Gly asn L + H2O <=> L-Asparagine + Glycine in the cytosol. Aminopeptidase, encoded by k141_80_74.
- Gly asp L + H2O <=> L-Aspartate + Glycine in the cytosol. Aminopeptidase, encoded by k141_80_74.
- L-Aspartate + ATP + L-Citrulline => AMP + N(omega)-(L-Arginino)succinate + Diphosphate + H+ in the cytosol. Argininosuccinate synthase, reversible, encoded by k141_125_412.
- L-Arogenate + Oxaloacetate <=> L-Aspartate + Prephenate + H+ in the cytosol. L-Aspartate 2-oxoglutarate aminotransferase, encoded by k141_137_103.
- Gly-Gln + H2O <=> L-Glutamine + Glycine in the cytosol. Aminopeptidase, encoded by k141_80_74.
- 2 ATP + L-Glutamine + H2O + Bicarbonate => 2 ADP + Carbamoyl phosphate + L-Glutamate + 2 H+ + Phosphate in the cytosol. Carbamoyl-phosphate synthase (glutamine-hydrolysing), encoded by k141_137_113 and k141_137_114.
- Gly glu L + H2O <=> L-Glutamate + Glycine in the cytosol. Aminopeptidase, encoded by k141_80_74.
- Gly-Met + H2O <=> Glycine + L-Methionine in the cytosol. Aminopeptidase, encoded by k141_80_74.
- Gly-Cys + H2O <=> L-Cysteine + Glycine + H+ in the cytosol. Gly-Cys aminopeptidase, encoded by k141_80_74.
- Gly-Phe + H2O <=> Glycine + L-Phenylalanine + H+ in the cytosol. Gly-Phe aminopeptidase, encoded by k141_80_74.
- Gly-Tyr + H2O <=> Glycine + L-Tyrosine + H+ in the cytosol. Gly-Try aminopeptidase, encoded by k141_80_74.
- Gly pro L C7H12N2O3 + H2O => Glycine + H+ + L-Proline in the cytosol. Aminopeptidase, encoded by k141_80_74.
- H2O + Lysine-glutamine-glycine tripeptide => L-Glutamate + Glycine + L-Lysine in the cytosol. Aminopeptidase, encoded by k141_80_74.
- Glycine-glycine-glutamine tripeptide + H2O => L-Glutamine + 2 Glycine in the cytosol. Aminopeptidase, encoded by k141_80_74.
- H2O + Serine-glutamine-glycine tripeptide => L-Glutamate + Glycine + L-Serine in the cytosol. Aminopeptidase, encoded by k141_80_74.
- 4-Phospho-L-aspartate + NADPH + H+ <=> L-Aspartate 4-semialdehyde + NADP+ + Phosphate in the cytosol. Aspartate-semialdehyde dehydrogenase, encoded by k141_125_285.
- L-Aspartate 4-semialdehyde + H+ + NADPH + Putrescine => Carboxyspermidine + H2O + NADP+ in the cytosol. Carboxyspermidine dehydrogenase (EC 1.5.1.43), encoded by k141_96_74.
- Carboxyspermidine + H+ => CO2 + Spermidine in the cytosol. Carboxynorspermidine decarboxylase (EC 4.1.1.96), encoded by k141_137_271.
- 5-O-(1-Carboxyvinyl)-3-phosphoshikimate => Chorismate + Phosphate in the cytosol. Chorismate synthase, encoded by k141_61_26.
- O-Acetyl-L-serine + L-Homocysteine => Acetate + L-Cystathionine + H+ in the cytosol. Cystathionine gamma-lyase, encoded by k141_142_28.
- D-Erythrose 4-phosphate + H2O + Phosphoenolpyruvate => 2-Dehydro-3-deoxy-D-arabino-heptonate 7-phosphate + Phosphate in the cytosol. 3-deoxy-D-arabino-heptulosonate 7-phosphate synthetase, encoded by k141_63_231.
- Acetyl-CoA + 2-Oxoglutarate + H2O + 2 H+ => CoA + 2 Hydroxybutane 1 2 4 tricarboxylate C7H7O7 in the cytosol. Homocitrate synthase, encoded by k141_124_2 or k141_124_5.
- 3-Carboxy-2-hydroxy-4-methylpentanoate + NAD+ => (2S)-2-isopropyl-3-oxosuccinate + H+ + NADH in the cytosol. 3-isopropylmalate dehydrogenase, encoded by k141_124_6.
- (2S)-2-isopropyl-3-oxosuccinate + H+ => 4-Methyl-2-oxopentanoate + CO2 in the cytosol. (2S)-2-isopropyl-3-oxosuccinate decarboxylation (spontaneous), no gene assigned.
- LL-2,6-Diaminoheptanedioate + 2-Oxoglutarate => L-Glutamate + H2O + H+ + 2,3,4,5-Tetrahydrodipicolinate in the cytosol. LL-diaminopimelate aminotransferase (EC 2.6.1.83), encoded by k141_137_103.
- L-Histidinol + NAD+ => H+ + L-Histidinal + NADH in the cytosol. L-Histidinol NAD oxidoreductase, encoded by k141_60_29.
- H2O + L-Histidinal + NAD+ => 2 H+ + L-Histidine + NADH in the cytosol. L-Histidinal NAD oxidoreductase, encoded by k141_60_29.
- H2O + 1-(5-Phosphoribosyl)-ATP => Diphosphate + 1-(5-Phosphoribosyl)-AMP + H+ in the cytosol. Phosphoribosyl-ATP pyrophosphatase, encoded by k141_85_22.
- 2-Methylbutanoyl-CoA + Phosphate => 2 methylbutanoyl p + CoA in the cytosol. 2 oxobutanoyl coa phosphotransacetylation, encoded by k141_125_312.
- 2 methylbutanoyl p + ADP => 2 methyl butanoic acid + ATP in the cytosol. 2 methylbutanoyl p acyl kinase, encoded by k141_125_313.
- Isovaleryl-CoA + Phosphate => CoA + Isovaleryl phosphate in the cytosol. Isovaleryl coa phosphotransacetylation, encoded by k141_125_312.
- ADP + Isovaleryl phosphate => 3 methylbutanoic acid + ATP in the cytosol. Isovaleryl p acyl kinase, encoded by k141_125_313.
- Isobutyryl-CoA + Phosphate => CoA + Isobutyryl phosphate in the cytosol. Isobutyryl phosphotransacetylase, encoded by k141_125_312.
- ADP + Isobutyryl phosphate => 2 methylpropanoic acid + ATP in the cytosol. Isobutyryl p acyl kinase, encoded by k141_125_313.
- 2 methylpropanoic acid [cytosol] + H+ [cytosol] <=> 2 methylpropanoic acid [extracellular space] + H+ [extracellular space]. 2 methylpropanoic acid transport H symport, no gene assigned.
- ATP + Shikimate => ADP + Shikimate 5-phosphate + H+ in the cytosol. Shikimate kinase, encoded by k141_125_53.
- L-Homoserine + O-Phospho-L-serine => O-Phospho-L-homoserine + L-Serine in the cytosol. Phosphoserine:homoserine phosphotransferase, no gene assigned.

Genes: k141_61_36, k141_125_313, k141_61_33, k141_52_65, k141_52_20, k141_80_74, k141_125_412, k141_125_285, k141_107_6, k141_137_113, k141_137_114, k141_61_26, k141_137_271, k141_96_74, k141_142_28, k141_63_231, k141_124_2, k141_124_5, k141_124_6, k141_137_103, k141_60_29, k141_85_22, k141_125_312, k141_125_53